Inorganic Ion Transport and Metabolism in Collinsella massiliensis GD3
Subsystem of EMBL GEMs Collinsella massiliensis GD3, a genome-scale metabolic model of Collinsella massiliensis GD3. It holds 24 reactions and 9 genes.
The model file names no subsystems; reactions are grouped by the subsystem or pathway that their identifiers have in BiGG, VMH, KEGG or MetaCyc, so a group may be only a fragment of its pathway.

- H+ [cytosol] + 2 Chloride [periplasm] → 2 Chloride [cytosol] + H+ [periplasm]. Chloride transport out via proton antiport (2:1) (periplasm), encoded by WP_019238683.1.
- ATP [cytosol] + H2O [cytosol] + Fe-enterobactin [periplasm] → ADP [cytosol] + Fe-enterobactin [cytosol] + H+ [cytosol] + Phosphate [cytosol]. Fe-enterobactin transport via ABC system (periplasm) (EC 3.6.3.34), no gene assigned.
- FADH2 + 2 Fe-enterobactin → 2 Enterochelin + FAD + 2 Fe2+ + 2 H+ in the cytosol. Fe-enterobactin reduction (Fe(III)-unloading), no gene assigned.
- Enterochelin [periplasm] + H+ [periplasm] → H+ [cytosol] + Enterochelin [extracellular space]. Enterochelin transport (secretion periplasm), no gene assigned.
- Hydrogen sulfide + 2 O2 → 2 H+ + Sulfate in the cytosol. Hydrogen sulfide oxidation, no gene assigned.
- ATP [cytosol] + H2O [cytosol] + Magnesium [periplasm] → ADP [cytosol] + H+ [cytosol] + Magnesium [cytosol] + Phosphate [cytosol]. Magnesium (Mg+2) ABC transporter (ubtake, periplasm) (EC 3.6.3.2), encoded by WP_019239383.1.
- Mn2+ [periplasm] → Mn2+ [cytosol]. Manganese transport in via permease (no H+), encoded by WP_019239842.1.
- Ammonium [periplasm] ⇌ Ammonium [cytosol]. Ammonia reversible transport (periplasm), spontaneous (no gene).
- H+ [periplasm] + Phosphate [periplasm] ⇌ H+ [cytosol] + Phosphate [cytosol]. Phosphate reversible transport via symport (periplasm), encoded by WP_019238689.1.
- ATP [cytosol] + H2O [cytosol] + Salmochelin-S4-Fe-III [periplasm] → ADP [cytosol] + H+ [cytosol] + Phosphate [cytosol] + Salmochelin-S4-Fe-III [cytosol]. Salmochelin S4 Fe III transport via ABC system periplasm, no gene assigned.
- FADH2 + 2 Salmochelin-S4-Fe-III → FAD + 2 Fe2+ + 2 H+ + 2 Salmochelin-S4 in the cytosol. Salmochelin S4 Fe III reduction Fe III unloading, no gene assigned.
- H+ [periplasm] + Salmochelin-S4 [periplasm] → H+ [cytosol] + Salmochelin-S4 [extracellular space]. Salmochelin S4 transport secretion periplasm, no gene assigned.
- ATP [cytosol] + Cadmium [cytosol] + H2O [cytosol] → ADP [cytosol] + H+ [cytosol] + Phosphate [cytosol] + Cadmium [periplasm]. Cadmium (Cd+2) ABC transporter (periplasm) (EC 3.6.3.46), encoded by WP_019238306.1.
- Cadmium [periplasm] → Cadmium [cytosol]. Cadmium (+2) transport in via permease (no H+), encoded by WP_019239842.1.
- ATP [cytosol] + Co2+ [cytosol] + H2O [cytosol] → ADP [cytosol] + H+ [cytosol] + Phosphate [cytosol] + Co2+ [periplasm]. Cobalt (Co+2) ABC transporter (periplasm), encoded by WP_019238306.1.
- Co2+ [periplasm] → Co2+ [cytosol]. Cobalt transport in via permease (no H+), encoded by WP_019239842.1.
- ATP [cytosol] + Cu2+ [cytosol] + H2O [cytosol] → ADP [cytosol] + H+ [cytosol] + Phosphate [cytosol] + Cu2+ [periplasm]. Copper (Cu+2) ABC transporter (periplasm) (EC 3.6.3.4), encoded by WP_019238306.1 or WP_019239524.1.
- Cu2+ [periplasm] → Cu2+ [cytosol]. Copper transport in via permease (no H+), encoded by WP_019239842.1.
- H+ [periplasm] + Potassium [periplasm] → H+ [cytosol] + Potassium [cytosol]. Potassium transport in via proton symport (periplasm), encoded by WP_019240170.1.
- Potassium [cytosol] + H+ [periplasm] → H+ [cytosol] + Potassium [periplasm]. Potassium transport out via proton antiport (periplasm), encoded by WP_019240000.1.
- ATP [cytosol] + H2O [cytosol] + Nickel [cytosol] → ADP [cytosol] + H+ [cytosol] + Phosphate [cytosol] + Nickel [periplasm]. Nickle (Ni+2) ABC transporter (periplasm) (EC 3.6.3.24), encoded by WP_019238306.1.
- ATP [cytosol] + H2O [cytosol] + Nickel [periplasm] → ADP [cytosol] + H+ [cytosol] + Nickel [cytosol] + Phosphate [cytosol]. Nickel transport via ABC system (uptake, periplasm) (EC 3.6.3.24), no gene assigned.
- ATP [cytosol] + H2O [cytosol] + Zinc [cytosol] → ADP [cytosol] + H+ [cytosol] + Phosphate [cytosol] + Zinc [periplasm]. Zinc (Zn+2) ABC transporter, efflux (periplasm) (EC 3.6.3.5), encoded by WP_019238305.1 or WP_019238306.1.
- Zinc [periplasm] → Zinc [cytosol]. Zinc transport in via permease (no H+), encoded by WP_019239842.1.